Brevundimonas-naejangsanensis (paromita98/RECONSTRUCTION-OF-GENOME-SCALE-METABOLIC-MODEL): itaconate degradation
Organism: Brevundimonas naejangsanensis
7 reactions and 2 genes.

1. (3S)-citramalyl-CoA pyruvate-lyase (acetyl-CoA-forming), EC 4.1.3.25
   L-Citramalyl-CoA <-> H+ + Pyruvate + Acetyl-CoA  (cytosol)

2. Succinate:CoA ligase (GDP-forming), EC 6.2.1.4
   CoA + GTP + Succinate -> Phosphate + GDP + Succinyl-CoA  (cytosol)
   Genes: NZ_CP032707_1_993773_992877 and NZ_CP032707_1_995020_993836

3. Succinate:CoA ligase (IDP-forming), EC 6.2.1.4
   CoA + Succinate + ITP -> Phosphate + Succinyl-CoA + IDP  (cytosol)
   Genes: NZ_CP032707_1_993773_992877 and NZ_CP032707_1_995020_993836

4. Itaconate:CoA ligase (IDP-forming), EC 6.2.1.4
   H+ + CoA + ITP + Itaconate <-> Phosphate + IDP + Itaconyl-CoA  (cytosol)
   Genes: NZ_CP032707_1_993773_992877 and NZ_CP032707_1_995020_993836

5. Itaconate:CoA ligase (GDP-forming), EC 6.2.1.4
   H+ + CoA + GTP + Itaconate <-> Phosphate + GDP + Itaconyl-CoA  (cytosol)
   Genes: NZ_CP032707_1_993773_992877 and NZ_CP032707_1_995020_993836

6. Citramalyl-CoA hydro-lyase, EC 4.2.1.56
   Citramalyl-CoA <-> H2O + Itaconyl-CoA  (cytosol)

7. (3S)-citramalyl-CoA hydro-lyase (itaconyl-CoA-forming), EC 4.2.1.56
   L-Citramalyl-CoA <-> H2O + Itaconyl-CoA  (cytosol)

Genes: NZ_CP032707_1_993773_992877, NZ_CP032707_1_995020_993836